One subsystem of AGORA2 Enterococcus faecium E1861, a genome-scale metabolic model of Enterococcus faecium E1861, version 2.01: 7 reactions and 6 genes.

1. 4-hydroxy-tetrahydrodipicolinate synthase
   L-Aspartate 4-semialdehyde + Pyruvate <-> 4-hydroxy-tetrahydrodipicolinate + H2O + H+  (cytosol)
   Genes: 1138914.3.1304.peg

2. 4-hydroxy-tetrahydrodipicolinate reductase
   4-hydroxy-tetrahydrodipicolinate + H+ + NADH <-> H2O + NAD+ + 2,3,4,5-Tetrahydrodipicolinate  (cytosol)
   Genes: 1138914.3.1303.peg

3. L,L-diaminopimelate aminotransferase (irreversible)
   L-glutamate + H2O + H+ + 2,3,4,5-Tetrahydrodipicolinate -> LL-2,6-Diaminoheptanedioate + 2-Oxoglutarate  (cytosol)
   Genes: 1138914.3.1302.peg

4. diaminopimelate epimerase, EC 5.1.1.7
   LL-2,6-Diaminoheptanedioate <-> meso-2,6-Diaminoheptanedioate  (cytosol)
   Genes: OK5_RS12535

5. Acetyl-L,L-diaminopimelate aminotransferase, EC 2.6.1.-
   2-Oxoglutarate + N6-Acetyl-LL-2,6-diaminoheptanedioate <-> N Acetyl L 2 amino 6 oxopimelate + L-glutamate  (cytosol)
   Genes: 1138914.3.1299.peg

6. N-acetyl-L,L-diaminopimelate deacetylase irreversible
   H2O + N6-Acetyl-LL-2,6-diaminoheptanedioate -> LL-2,6-Diaminoheptanedioate + Acetate  (cytosol)
   Genes: 1138914.3.1305_17.peg

7. lysine decarboxylase, EC 4.1.1.18
   H+ + L-lysine -> 1,5-Diaminopentane + CO2  (cytosol)

Subsystem: Lysine metabolism